SRR9205697.asm1 (Gibbons-Lab/2021_microbiome_course_data): Propanoate metabolism
Organism: an organism or community that the file does not name
4 reactions and 2 genes.
The model file names no subsystems; reactions are grouped by the subsystem or pathway that their identifiers have in BiGG, VMH, KEGG or MetaCyc, so a group may be only a fragment of its pathway.

- ATP + Coenzyme A + Propionate (n-C3:0) => AMP + Propanoyl-CoA + Diphosphate in the cytosol. Acetyl-CoA synthase (propionate) (EC 6.2.1.17), encoded by k141_6_53. MetaNetX MNXR95222.
- Coenzyme A + Propionyladenylate <=> AMP + Propanoyl-CoA in the cytosol. PACPT_1, encoded by k141_6_53.
- ATP + Bicarbonate + Propanoyl-CoA => ADP + H+ + (S)-Methylmalonyl-CoA + Phosphate in the cytosol. Propionyl-CoA carboxylase (EC 6.4.1.3), encoded by k141_51_104. Rhea 23720, 23721; KEGG R01859; MetaNetX MNXR103100.
- ATP + Propionate (n-C3:0) <=> Propionyladenylate + Diphosphate in the cytosol. APAT_1, encoded by k141_6_53.

Genes: k141_6_53, k141_51_104